D-Glutamine and D-glutamate metabolism in Dellaglioa algida
Subsystem of Lactobacillus algidus DSM 15638 (Tjmoutinho/Lactobacillus), a genome-scale metabolic model of Dellaglioa algida. It holds 3 reactions and 3 genes.
The model file names no subsystems; reactions are grouped by the subsystem or pathway that their identifiers have in BiGG, VMH, KEGG or MetaCyc, so a group may be only a fragment of its pathway.

- L-Glutamate ⇌ D-Glutamate in the cytosol. glutamate racemase (EC 5.1.1.3), encoded by 1423719_._4_._peg_._1555 or 1423719_._4_._peg_._825.
- ATP + D-Glutamate + UDP-N-acetylmuramoyl-L-alanine → ADP + Phosphate + H+ + UDP-N-acetylmuramoyl-L-alanyl-D-glutamate in the cytosol. UDP-N-acetylmuramoyl-L-alanine:D-glutamate ligase(ADP-forming) (EC 6.3.2.9), encoded by 1423719_._4_._peg_._815.
- ATP + L-Alanine + UDP-MurNAc → ADP + Phosphate + H+ + UDP-N-acetylmuramoyl-L-alanine in the cytosol. UDP-N-acetylmuramate:L-alanine ligase (ADP-forming) (EC 6.3.2.8), no gene assigned.